One subsystem of lane821s003037_bin.1.p (franciscozorrilla/soil_auxo), a genome-scale metabolic model of an organism or community that the file does not name: 4 reactions and 4 genes.
The model file names no subsystems; reactions are grouped by the subsystem or pathway that their identifiers have in BiGG, VMH, KEGG or MetaCyc, so a group may be only a fragment of its pathway.

reaction | equation | compartment | EC | gene rule | PMID
Beta-glucosidase | Cellobiose + H2O ⇌ 2 D-Glucose | cytosol | 3.2.1.21, 3.2.1.74 | NODE_11_length_245756_cov_537_356083_98 or NODE_8_length_315324_cov_502_673148_29 | -
Maltose 6  phosphate glucosidase | H2O + Maltose 6'-phosphate ⇌ D-Glucose 6-phosphate + D-Glucose | cytosol | 3.2.1.122 | - | -
Alpha glucosidase | H2O + Maltose → 2 D-Glucose | cytosol | 3.2.1.20 | NODE_1_length_1559792_cov_424_645268_938 | -
Maltose phosphorylase | Maltose + Phosphate → Beta D Glucose 1 phosphate + D-Glucose | cytosol | 2.4.1.8 | NODE_1_length_1559792_cov_424_645268_939 | -

Subsystem: Starch and sucrose metabolism